bin_26_operams (gzampieri/coco_paper): Sterol Biosynthesis
Organism: an organism or community that the file does not name
3 reactions and 1 gene.
The model file names no subsystems; reactions are grouped by the subsystem or pathway that their identifiers have in BiGG, VMH, KEGG or MetaCyc, so a group may be only a fragment of its pathway.

- ATP + R Mevalonate => ADP + H+ + R 5 Phosphomevalonate in the cytosol. Mevalonate kinase  atp (EC 2.7.1.36), encoded by bin_26_operams__1_219.
- ATP + R 5 Phosphomevalonate => ADP + R 5 Diphosphomevalonate in the cytosol. Phosphomevalonate kinase (EC 2.7.4.2), no gene assigned.
- ATP + R 5 Diphosphomevalonate => ADP + CO2 + Isopentenyl diphosphate + Phosphate in the cytosol. Diphosphomevalonate decarboxylase (EC 4.1.1.33), no gene assigned.